Cardiolipin Biosynthesis CL(10:0/15:0/a-21:0/a-21:0) (SMP0599863)

Organism: Rattus norvegicus
Category: Metabolite Pathway / Metabolic
Propagated by homology from SMP0178003

Description:
Cardiolipin (CL) is an important component of the inner mitochondrial membrane where it constitutes about 20% of the total lipid composition. It is essential for the optimal function of numerous enzymes that are involved in mitochondrial energy metabolism (Wikipedia). Cardiolipin biosynthesis occurs mainly in the mitochondria, but there also exists an alternative synthesis route for CDP-diacylglycerol that takes place in the endoplasmic reticulum. This second route may supplement this pathway. All membrane-localized enzymes are coloured dark green in the image. First, dihydroxyacetone phosphate (or glycerone phosphate) from glycolysis is used by the cytosolic enzyme glycerol-3-phosphate dehydrogenase [NAD(+)] to synthesize sn-glycerol 3-phosphate. Second, the mitochondrial outer membrane enzyme glycerol-3-phosphate acyltransferase esterifies an acyl-group to the sn-1 position of sn-glycerol 3-phosphate to form 1-acyl-sn-glycerol 3-phosphate (lysophosphatidic acid or LPA). Third, the enzyme 1-acyl-sn-glycerol-3-phosphate acyltransferase converts LPA into phosphatidic acid (PA or 1,2-diacyl-sn-glycerol 3-phosphate) by esterifying an acyl-group to the sn-2 position of the glycerol backbone. PA is then transferred to the inner mitochondrial membrane to continue cardiolipin synthesis. Fourth, magnesium-dependent phosphatidate cytidylyltransferase catalyzes the conversion of PA into CDP-diacylglycerol. Fifth, CDP-diacylglycerol--glycerol-3-phosphate 3-phosphatidyltransferase synthesizes phosphatidylglycerophosphate (PGP). Sixth, phosphatidylglycerophosphatase and protein-tyrosine phosphatase dephosphorylates PGP to form phosphatidylglycerol (PG). Last, cardiolipin synthase catalyzes the synthesis of cardiolipin by transferring a phosphatidyl group from a second CDP-diacylglycerol to PG. It requires a divalent metal cation cofactor.

References:
PMID 15057822, PMID 22673903, PMID 15489334, PMID 15632090